Path2Models BMID000000141127: Reactions with no subsystem (part 4 of 4)
Organism: Taylorella asinigenitalis (strain MCE3)
524 reactions and 289 genes.

reaction | equation | compartment | EC | gene rule | PMID
MNXR63219_i | H(+) + a 2(R)-hydroperoxy fatty acid <=> CO(2) + H2O + fatty aldehyde | intracellular | - | - | -
MNXR23139_i | hydrogen peroxide + 6-amino-2-oxohexanoic acid zwitterion <=> CO(2) + H2O + 5-aminopentanoate | intracellular | - | - | -
MNXR3069_i | D-threo-isocitrate(3-) + NADP(+) <=> CO(2) + 2-oxoglutarate + NADPH | intracellular | 1.1.1.42 | MetaCyc_GH5G_395_MONOMER | -
MNXR61606_i | 2-oxoglutarate + aromatic amino acid <=> L-glutamate + an aromatic oxo-acid | intracellular | 2.6.1.57 | MetaCyc_GH5G_825_MONOMER | -
MNXR62712_i | H(+) + 2-oxoglutarate + an aminated amine donor <=> L-glutamate + a deaminated amine donor | intracellular | 2.6.1.- | - | -
R09094 | H(+) + formate <=> CO(2) + H2 | intracellular | - | MetaCyc_GH5G_482_MONOMER | -
R09996 | dioxygen + dinitrogen <=> 2 nitric oxide | intracellular | - | - | -
MNXR37222_i | 4 H(+) + H2O + 4 porphobilinogen(1-) <=> 4 H(+) + 4 NH4(+) + hydroxymethylbilane | intracellular | 2.5.1.61 | MetaCyc_GH5G_747_MONOMER | -
MNXR32575_i | H2O + uroporphyrinogen III(8-) <=> hydroxymethylbilane | intracellular | 4.2.1.75 | MetaCyc_GH5G_748_MONOMER | -
R07641 | 2 H(+) + carbamoyl phosphate(2-) + 2 ADP + phosphate <=> NH4(+) + 2 ATP + bicarbonate | intracellular | 6.3.4.16, 6.3.5.5 | MetaCyc_GH5G_1217_MONOMER or MetaCyc_GH5G_1218_MONOMER | -
MNXR6776_i | oxaloacetate + phosphate <=> bicarbonate + phosphoenolpyruvate | intracellular | 4.1.1.31 | - | -
MNXR20175_i | H(+) + a carboxylated-biotinylated [BCCP dimer] + ADP + phosphate <=> ATP + bicarbonate + a biotinylated [BCCP dimer] | intracellular | 6.3.4.14 | MetaCyc_GH5G_1379_MONOMER | -
MNXR61852_i | H(+) + ADP + phosphate + malonyl-CoA <=> acetyl-CoA(4-) + ATP + bicarbonate | intracellular | 6.4.1.2 | MetaCyc_GH5G_1380_MONOMER or MetaCyc_GH5G_526_MONOMER or MetaCyc_GH5G_644_MONOMER | -
MNXR61851_i | CoA + acetoacetyl-CoA <=> 2 acetyl-CoA(4-) | intracellular | 2.3.1.9 | - | -
MNXR61995_i | CoA + 3-oxo-fatty acyl-CoA(4-) <=> acetyl-CoA(4-) + a 2,3,4-saturated fatty acyl CoA | intracellular | 2.3.1.16 | - | -
MNXR61857_i | an oxidized electron-transfer flavoprotein + a 2,3,4-saturated fatty acyl CoA <=> a reduced electron-transfer flavoprotein + a trans-2-enoyl-CoA | intracellular | 1.3.8.- | MetaCyc_GH5G_1541_MONOMER | -
MNXR63112_i | an oxidized electron-transfer flavoprotein + decanoyl-CoA <=> a reduced electron-transfer flavoprotein + trans-dec-2-enoyl-CoA | intracellular | 1.3.8.7 | MetaCyc_GH5G_1541_MONOMER | -
MNXR62459_i | an oxidized electron-transfer flavoprotein + a medium-chain 2,3,4-saturated fatty acyl CoA <=> a reduced electron-transfer flavoprotein + a medium-chain trans-2,3-dehydroacyl-CoA | intracellular | 1.3.8.7 | MetaCyc_GH5G_1541_MONOMER | -
MNXR20332_i | a cis-3-enoyl-CoA <=> a trans-2-enoyl-CoA | intracellular | 5.3.3.8 | - | -
MNXR61858_i | diphosphate(3-) + AMP + a 2,3,4-saturated fatty acyl CoA <=> CoA + ATP + a 2,3,4-saturated fatty acid | intracellular | 6.2.1.3 | - | -
MNXR63875_i | a biotinylated [BCCP dimer] + malonyl-CoA <=> a carboxylated-biotinylated [BCCP dimer] + acetyl-CoA(4-) | intracellular | 6.4.1.2 | MetaCyc_GH5G_526_MONOMER or MetaCyc_GH5G_644_MONOMER | -
MNXR22800_i | 2 a biotinylated [BCCP monomer] <=> a biotinylated [BCCP dimer] | intracellular | - | - | -
MNXR61613_i | pyruvate + 3'-phospho-L-histidine <=> a [protein]-L-histidine + phosphoenolpyruvate | intracellular | 2.7.3.9 | MetaCyc_GH5G_1128_MONOMER | -
MNXR19579_i | H(+) + a protein N-phospho-L-histidine + ADP <=> ATP + a [protein]-L-histidine | intracellular | 2.7.13.3 | MetaCyc_GH5G_246_MONOMER | -
Monocarboxylic acid amide amidohydrolase | H2O + monocarboxylic acid amide <=> H(+) + NH4(+) + fatty acid anion | intracellular | 3.5.1.4 | MetaCyc_GH5G_1320_MONOMER | -
GTP 7,8-8,9-dihydrolase | H2O + GTP <=> H(+) + formate + 7,8-dihydroneopterin 3'-triphosphate(4-) | intracellular | 3.5.4.16 | MetaCyc_GH5G_951_MONOMER or MetaCyc_GH5G_1114_MONOMER | -
MNXR22237_i | H2O + an all-trans-retinyl ester <=> oleate + all-trans-retinol | intracellular | 3.1.1.1 | MetaCyc_GH5G_1371_MONOMER | -
R07465 | 2-iminoacetate + C15815 + L-tyrosine zwitterion <=> 4-methyl-5-(2-phosphonatooxyethyl)thiazole(2-) | intracellular | - | TASI_1266 | -
R07464 | 4-methyl-5-(2-phosphonatooxyethyl)thiazole(2-) <=> C15815 + 1-deoxy-D-xylulose 5-phosphate(2-) + L-tyrosine zwitterion | intracellular | - | TASI_1266 | -
MNXR20434_i | ATP + a glutamine synthase <=> diphosphate(3-) + adenylyl-glutamine synthase | intracellular | 2.7.7.42 | MetaCyc_GH5G_1140_MONOMER | -
MNXR61646_i | H2O + DNA <=> a double stranded DNA with 5'-terminal phosphate | intracellular | 3.1.21.4, 3.1.21.5 | MetaCyc_GH5G_1199_MONOMER | -
MNXR36914_i | DNA + 2,6-diamino-5-formamido-4-hydroxypyrimidine <=> a DNA containing ring-opened 7-methylguanine + H2O | intracellular | 3.2.2.23 | MetaCyc_GH5G_1126_MONOMER | -
MNXR24306_i | a polycistronic tRNA precursor <=> a polycistronic tRNA precursor + a tRNA precursor with a 5' extension and a long 3' trailer | intracellular | 3.1.26.12 | MetaCyc_GH5G_592_MONOMER or MetaCyc_GH5G_527_MONOMER | -
MNXR62633_i | H(+) + L-cysteine zwitterion + a sulfur acceptor <=> L-alanine zwitterion + S-sulfanyl-[acceptor] | intracellular | 2.8.1.7 | MetaCyc_GH5G_678_MONOMER | -
MNXR23192_i | H(+) + HSO(3)(-) <=> HSO(3)(-) | intracellular | - | - | -
MNXR9881_i | 2 H2O + CTP(3-) <=> H(+) + 2 H(+) + CMP + 2 phosphate | intracellular | 3.6.1.5 | - | -
NADPH2:quinone oxidoreductase | a quinone + NADPH <=> NADP(+) + semiquinone | intracellular | 1.6.5.5 | MetaCyc_GH5G_406_MONOMER | -
MNXR5632_i | H(+) + oxalatosuccinate(3-) + NADPH <=> D-threo-isocitrate(3-) + NADP(+) | intracellular | 1.1.1.-, 1.1.1.42 | MetaCyc_GH5G_395_MONOMER | -
MNXR444_i | H2O + cis-aconitate(3-) <=> D-threo-isocitrate(3-) | intracellular | 4.2.1.3 | MetaCyc_GH5G_658_MONOMER | -
RXN-14047 | citrate <=> D-threo-isocitrate(3-) | intracellular | - | MetaCyc_GH5G_658_MONOMER | -
MNXR62989_i | H(+) + NADPH + 3-oxo-docosapentaenoyl-CoA <=> NADP(+) + 3-hydroxy-docosapentaenoyl-CoA | intracellular | 1.1.1.100 | MetaCyc_GH5G_537_MONOMER or MetaCyc_GH5G_741_MONOMER | -
MNXR21506_i | H(+) + a 3-oxo-glutaryl-[acp] methyl ester + NADPH <=> a 3R-hydroxyglutaryl-[acp] methyl ester + NADP(+) | intracellular | 1.1.1.100 | MetaCyc_GH5G_537_MONOMER or MetaCyc_GH5G_741_MONOMER | -
MNXR21507_i | a 3R-hydroxyglutaryl-[acp] methyl ester <=> an enoylglutaryl-[acp] methyl ester + H2O | intracellular | 4.2.1.59 | - | -
MNXR19616_i | H(+) + NADPH + a 3-oxoacyl-[acp] <=> NADP(+) + a (3R)-3-hydroxyacyl-[acyl-carrier protein] | intracellular | 1.1.1.100 | MetaCyc_GH5G_537_MONOMER or MetaCyc_GH5G_741_MONOMER | -
MNXR19611_i | H2O + a trans-2-enoyl-[acyl-carrier protein] <=> a (3R)-3-hydroxyacyl-[acyl-carrier protein] | intracellular | 4.2.1.59 | - | -
RXN-14050 | 1-pyrroline-3-hydroxy-5-carboxylate + NADP(+) + 2 H2O <=> NADPH + H(+) + 4-hydroxy-L-glutamate: C5H8NO5 | intracellular | - | MetaCyc_GH5G_375_MONOMER | -
MNXR3146_i | H(+) + (S)-2-hydroxy-2-ethyl-3-oxobutanoate + NADPH <=> (2R,3R)-2,3-dihydroxy-3-methylpentanoate + NADP(+) | intracellular | 1.1.1.86 | MetaCyc_GH5G_1166_MONOMER | -
MNXR24189_i | H(+) + heptosyl-Kdo2-lipid IVA + ADP <=> (KDO)2-lipid IVA + ADP-L-glycero-beta-D-manno-heptose | intracellular | - | MetaCyc_GH5G_51_MONOMER | -
MNXR37953_i | 2 H(+) + ADP-L-glycero-beta-D-manno-heptose + Kdo2-lipid A(6-) <=> ADP + heptosyl-Kdo2-lipid A | intracellular | 2.4.-.- | MetaCyc_GH5G_51_MONOMER | -
MNXR37951_i | H(+) + ADP + (heptosyl)2-Kdo2-lipid A <=> ADP-L-glycero-beta-D-manno-heptose + heptosyl-Kdo2-lipid A | intracellular | 2.-.-.- | - | -
MNXR37961_i | H(+) + ADP + lipid A-core <=> ADP-L-glycero-beta-D-manno-heptose + galactosyl-(glucosyl)3-(heptosyl)3-Kdo2-lipid A-bisphosphate | intracellular | 2.4.-.- | - | -
MNXR63881_i | H(+) + UDP + galactosyl-(glucosyl)3-(heptosyl)3-Kdo2-lipid A-bisphosphate <=> UDP-D-glucose(2-) + galactosyl-(glucosyl)2-(heptosyl)3-Kdo2-lipid A-bisphosphate | intracellular | 2.4.1.58 | - | -
MNXR63880_i | H(+) + UDP + galactosyl-(glucosyl)2-(heptosyl)3-Kdo2-lipid A-bisphosphate <=> UDP-D-glucose(2-) + galactosyl-glucosyl-(heptosyl)3-Kdo2-lipid A-bisphosphate | intracellular | 2.4.1.73 | - | -
MNXR63879_i | H(+) + UDP + galactosyl-glucosyl-(heptosyl)3-Kdo2-lipid A-bisphosphate <=> UDP-alpha-D-galactose + glucosyl-(heptosyl)3-Kdo2-lipid A-bisphosphate | intracellular | 2.4.1.44 | - | -
MNXR37957_i | H(+) + ADP + glucosyl-(heptosyl)3-Kdo2-lipid A-bisphosphate <=> ATP + glucosyl-(heptosyl)3-Kdo2-lipid A-phosphate | intracellular | 2.7.1.- | - | -
MNXR37956_i | H(+) + ADP + glucosyl-(heptosyl)3-Kdo2-lipid A-phosphate <=> ADP-L-glycero-beta-D-manno-heptose + glucosyl-(heptosyl)2-Kdo2-lipid A-phosphate | intracellular | 2.4.-.- | - | -
MNXR37955_i | H(+) + ADP + glucosyl-(heptosyl)2-Kdo2-lipid A-phosphate <=> ATP + glucosyl-(heptosyl)2-Kdo2-lipid A | intracellular | 2.7.1.- | - | -
MNXR63878_i | H(+) + UDP + glucosyl-(heptosyl)2-Kdo2-lipid A <=> UDP-D-glucose(2-) + (heptosyl)2-Kdo2-lipid A | intracellular | 2.4.1.- | - | -
MNXR61980_i | CoA + O-succinyl-L-homoserinate(1-) <=> L-homoserine zwitterion + succinyl-CoA | intracellular | 2.3.1.46 | - | -
MNXR24752_i | H(+) + methanol + salicylate <=> methyl salicylate + H2O | intracellular | 3.1.1.1 | MetaCyc_GH5G_1371_MONOMER | -
MNXR62209_i | H2O + methyl (-)-jasmonate <=> H(+) + methanol + jasmonate | intracellular | 3.1.1.1 | MetaCyc_GH5G_1371_MONOMER | -
citrate hydroxymutase | isocitrate(3-) <=> citrate | intracellular | 4.2.1.3 | TASI_0659 | -
3-isopropylmalate dehydratase | (2S)-2-isopropylmalate(2-) <=> (2R,3S)-3-isopropylmalate(2-) | intracellular | 4.2.1.33 | TASI_0805 or TASI_0806 or MetaCyc_GH5G_804_MONOMER or MetaCyc_GH5G_805_MONOMER | -
MNXR61838_i | ATP + double-stranded DNA <=> a negatively supercoiled DNA + ADP + phosphate | intracellular | 5.99.1.3 | MetaCyc_GH5G_667_MONOMER or MetaCyc_GH5G_668_MONOMER or MetaCyc_GH5G_3_MONOMER or MetaCyc_GH5G_603_MONOMER | -
MNXR20040_i | a negatively supercoiled DNA <=> a relaxed DNA | intracellular | 5.99.1.2 | MetaCyc_GH5G_667_MONOMER or MetaCyc_GH5G_668_MONOMER or MetaCyc_GH5G_14_MONOMER or MetaCyc_GH5G_396_MONOMER | -
MNXR55552_i | H(+) + guanosine 3',5'-bis(diphosphate) + AMP <=> ATP + GDP(2-) | intracellular | 2.7.6.5 | MetaCyc_GH5G_525_MONOMER or MetaCyc_GH5G_974_MONOMER | -
MNXR63988_i | H2O + dGDP + an oxidized NrdH glutaredoxin-like protein <=> GDP(2-) + a reduced NrdH glutaredoxin-like protein | intracellular | 1.17.4.- | - | -
MNXR62119_i | CDP + an oxidized NrdH glutaredoxin-like protein <=> H2O + dCDP + a reduced NrdH glutaredoxin-like protein | intracellular | 1.17.4.- | - | -
MNXR63986_i | UDP + a reduced NrdH glutaredoxin-like protein <=> H2O + dUDP + an oxidized NrdH glutaredoxin-like protein | intracellular | 1.17.4.- | - | -
MNXR63987_i | H2O + dADP + an oxidized NrdH glutaredoxin-like protein <=> ADP + a reduced NrdH glutaredoxin-like protein | intracellular | 1.17.4.- | - | -
MNXR62226_i | glycolaldehyde + 2-amino-6-(hydroxymethyl)-7,8-dihydropteridin-4-ol <=> 7,8-dihydromonapterin | intracellular | 4.1.2.25 | MetaCyc_GH5G_292_MONOMER | -
D-arabinose-5-phosphate aldose-ketose-isomerase | D-arabinose 5-phosphate <=> D-ribulose 5-phosphate(2-) | intracellular | 5.3.1.13 | MetaCyc_GH5G_243_MONOMER | -
MNXR63326_i | H2O + 1D-myo-inositol (2) monophosphate <=> myo-inositol + phosphate | intracellular | - | - | -
MNXR37344_i | H2O + myo-inositol monophosphate <=> myo-inositol + phosphate | intracellular | 3.1.3.25 | MetaCyc_GH5G_638_MONOMER | -
MNXR58022_i | H2O + 1D-myo-inositol 6-phosphate(2-) <=> myo-inositol + phosphate | intracellular | 3.1.3.25 | - | -
MNXR62244_i | myo-inositol + phosphate <=> 1D-myo-inositol (5)-monophosphate + H2O | intracellular | 3.1.3.25 | - | -
MNXR37313_i | beta-D-glucose 1-phosphate(2-) <=> alpha-D-glucose 1-phosphate(2-) | intracellular | - | - | -
MNXR63885_i | phosphate + alpha-D-glucose <=> alpha-D-glucose 1-phosphate(2-) + alpha-D-glucose | intracellular | 2.4.1.1 | MetaCyc_GH5G_237_MONOMER | -
MNXR39720_i | H2O + alpha-maltotriose <=> beta-maltose + alpha-D-glucose | intracellular | 3.2.1.20 | - | -
MNXR39730_i | beta-D-glucose + alpha-maltotetraose <=> alpha-maltotriose + beta-maltose | intracellular | 2.4.1.25 | - | -
MNXR39737_i | alpha-maltotriose + alpha-D-glucose 1-phosphate(2-) <=> alpha-maltotetraose + phosphate | intracellular | 2.4.1.1 | MetaCyc_GH5G_237_MONOMER | -
MNXR63884_i | H2O + limit dextrin <=> alpha-maltotetraose + a debranched limit dextrin | intracellular | 3.2.1.33 | - | -
MNXR19762_i | beta-D-glucose + a debranched limit dextrin <=> a limit dextrin with short branches + H2O | intracellular | 3.2.1.33 | - | -
MNXR63669_i | limit dextrin <=> a limit dextrin with short branches | intracellular | 2.4.1.25 | - | -
MNXR37839_i | alpha-D-glucose 1-phosphate(2-) <=> a debranched limit dextrin + phosphate | intracellular | 2.4.1.1 | MetaCyc_GH5G_237_MONOMER | -
MNXR37145_i | alpha-maltotetraose + alpha-D-glucose 1-phosphate(2-) <=> glycogen + phosphate | intracellular | 2.4.1.1 | MetaCyc_GH5G_237_MONOMER | -
MNXR61973_i | limit dextrin + alpha-D-glucose 1-phosphate(2-) <=> glycogen + phosphate | intracellular | 2.4.1.1 | MetaCyc_GH5G_237_MONOMER | -
MNXR37560_i | a linear malto-oligosaccharide + phosphate <=> a linear malto-oligosaccharide + alpha-D-glucose 1-phosphate(2-) | intracellular | 2.4.1.1 | MetaCyc_GH5G_237_MONOMER | -
1,4-alpha-D-Glucan:orthophosphate alpha-D-glucosyltransferase | linear maltodextrin + phosphate <=> linear maltodextrin + alpha-D-glucose 1-phosphate(2-) | intracellular | 2.4.1.1 | MetaCyc_GH5G_237_MONOMER | -
MNXR37629_i | a long-linear glucan + phosphate <=> a long-linear glucan + alpha-D-glucose 1-phosphate(2-) | intracellular | 2.4.1.1 | MetaCyc_GH5G_237_MONOMER | -
MNXR8754_i | beta-D-galactose <=> alpha-D-galactose | intracellular | 5.1.3.3, 5.1.3.- | - | -
MNXR20373_i | H(+) + alpha-D-galactose 1-phosphate(2-) + ADP <=> ATP + alpha-D-galactose | intracellular | 2.7.1.6 | - | -
MNXR61727_i | H2O + a (1→4)-β-D-xylan <=> xylotetraose | intracellular | 3.2.1.8 | MetaCyc_GH5G_1263_MONOMER | -
MNXR61705_i | H2O + xylotetraose <=> beta-D-xylose | intracellular | 3.2.1.37 | - | -
MNXR22554_i | H(+) + urea + L-canaline <=> L-canavanine + H2O | intracellular | 3.5.3.1 | MetaCyc_GH5G_1552_MONOMER | -
MNXR24194_i | a DNA segment <=> a DNA segment in reverse orientation | intracellular | 5.99.1.- | MetaCyc_GH5G_411_MONOMER or MetaCyc_GH5G_829_MONOMER or MetaCyc_GH5G_1224_MONOMER | -
MNXR19906_i | cleaved repressor LexA <=> repressor LexA | intracellular | 3.4.21.88 | MetaCyc_GH5G_824_MONOMER | -
MNXR61974_i | H(+) + 2,4-dinitrophenyl-S-glutathione + Cl(-) <=> 1-chloro-2,4-dinitrobenzene + glutathione | intracellular | 2.5.1.18 | MetaCyc_GH5G_1508_MONOMER | -
MNXR63158_i | glutathione + 4-hydroxynon-2-enal <=> 4-hydroxy-2-nonenal-glutathione conjugate | intracellular | 2.5.1.18 | MetaCyc_GH5G_1508_MONOMER | -
MNXR20437_i | glutathione + RX <=> HX + a glutathione-toxin conjugate | intracellular | 2.5.1.18 | MetaCyc_GH5G_1508_MONOMER | -
MNXR20655_i | 2 glutathione + an oxidized glutaredoxin <=> glutathione disulfide(2-) + a reduced glutaredoxin | intracellular | 1.8.4.- | - | -
MNXR23659_i | hypoglycin A + glutathione <=> hypoglycin B + L-cysteinylglycine | intracellular | 2.3.2.2 | MetaCyc_GH5G_742_MONOMER | -
S-(2-Hydroxyacyl)glutathione hydrolase | H2O + S-(2-hydroxyacyl)glutathione <=> glutathione + 2-hydroxy carboxylate | intracellular | 3.1.2.6 | MetaCyc_GH5G_1354_MONOMER | -
MNXR20028_i | a 3'-terminal unsaturated sugar + a 5'-phosphopolynucleotide <=> a DNA containing abasic site | intracellular | 4.2.99.18 | MetaCyc_GH5G_520_MONOMER | -
MNXR24138_i | a DNA containing a apyrimidinic site <=> a damaged DNA pyrimidine | intracellular | 4.2.99.18 | MetaCyc_GH5G_520_MONOMER | -
MNXR63873_i | single-stranded DNA <=> a short RNA Segment | intracellular | 2.7.7.- | MetaCyc_GH5G_770_MONOMER | -
RXN-14026 | CMP + H2O <=> cytidine + phosphate | intracellular | - | MetaCyc_GH5G_735_MONOMER | -
MNXR63871_i | ADP + single-stranded DNA + phosphate <=> a supercoiled duplex DNA + ATP | intracellular | - | MetaCyc_GH5G_11_MONOMER or MetaCyc_GH5G_210_MONOMER or MetaCyc_GH5G_430_MONOMER or MetaCyc_GH5G_1083_MONOMER or MetaCyc_GH5G_1097_MONOMER or MetaCyc_GH5G_1109_MONOMER or MetaCyc_GH5G_1223_MONOMER or MetaCyc_GH5G_1258_MONOMER or MetaCyc_GH5G_1513_MONOMER | -
MNXR49853_i | H2O + peptidoglycan D-alanyl-DAP crosslink <=> peptidoglycan tetrapeptide, glycan chain 1 + peptidoglycan tetrapeptide, glycan chain 2 | intracellular | 3.4.-.- | MetaCyc_GH5G_715_MONOMER | -
MNXR56429_i | H(+) + serine zwitterion + phosphate <=> H(+) + O-phosphonatooxyserine(2-) + H2O | intracellular | 3.1.3.3 | MetaCyc_GH5G_496_MONOMER | -
MNXR63890_i | N-acetyl-beta-D-glucosamine + 1,6-anhydro-N-acetyl-beta-muramate <=> N-acetyl-β-D-glucosamine(anhydrous)-N-acetylmuramate + H2O | intracellular | 3.2.1.52 | MetaCyc_GH5G_791_MONOMER | -
MNXR24228_i | GlcNAc-1,6-anhMurNAc-L-Ala-γ-D-Glu-DAP-D-Ala + H2O <=> N-acetyl-β-D-glucosamine(anhydrous)-N-acetylmuramate + L-alanyl-gamma-D-glutamyl-meso-diaminopimelate-D-alanine | intracellular | 3.5.1.28 | MetaCyc_GH5G_308_MONOMER or MetaCyc_GH5G_1231_MONOMER | -
MNXR62415_i | H2O + an N-acetyl-D-galactosalaminyl-[glycoprotein] <=> Polysaccharide + N-acetyl-beta-D-galactosamine | intracellular | 3.2.1.52 | MetaCyc_GH5G_791_MONOMER | -
4-hydroxy-3-methoxycinnamoyl-sugar hydrolase | 2 H(+) + Polysaccharide + ferulate <=> feruloyl-polysaccharide + H2O | intracellular | 3.1.1.73 | - | -
MNXR49336_i | peptidylproline (ω = 180) <=> peptidylproline (ω = 0) | intracellular | 5.2.1.8 | MetaCyc_GH5G_510_MONOMER or MetaCyc_GH5G_571_MONOMER or MetaCyc_GH5G_641_MONOMER or MetaCyc_GH5G_700_MONOMER or MetaCyc_GH5G_1137_MONOMER or MetaCyc_GH5G_1294_MONOMER | -
MNXR61712_i | an N-acetyl-β-D-hexosaminide + H2O <=> an N-acetyl-β-D-hexosamine + A | intracellular | 3.2.1.52 | MetaCyc_GH5G_791_MONOMER | -
MNXR56026_i | H(+) + UDP-N-acetylmuramoyl-L-alanyl-D-gamma-glutamyl-meso-2,6-diaminoheptanedioate(4-) + ADP + phosphate <=> ATP + UDP-N-acetyl-alpha-D-muramate + L-Ala-D-Glu-meso-A2pm | intracellular | 6.3.2.- | MetaCyc_GH5G_1381_MONOMER | -
MNXR61623_i | acetoacetate + butanoyl-CoA <=> butyrate + acetoacetyl-CoA | intracellular | 2.8.3.9 | - | -
MNXR22021_i | H2O + salicyl-6-hydroxy-2-cyclohexene-on-oyl <=> H(+) + salicyl alcohol + 6-hydroxy-2-cyclohexen-one-carboxylate | intracellular | 3.1.1.1 | MetaCyc_GH5G_1371_MONOMER | -
MNXR22022_i | H2O + benzyl-6-hydroxy-2-cyclohexene-on-oyl <=> H(+) + benzyl alcohol + 6-hydroxy-2-cyclohexen-one-carboxylate | intracellular | 3.1.1.1 | MetaCyc_GH5G_1371_MONOMER | -
MNXR19655_i | DNA combined with exogenous DNA to form a recombinational junction <=> resolution of recombinational junction formation of two intact strands | intracellular | 3.1.22.4 | MetaCyc_GH5G_1388_MONOMER or MetaCyc_GH5G_1253_MONOMER | -
MNXR2316_i | (6R)-5,10-methenyltetrahydrofolate + ADP + phosphate <=> (6S)-5-formyltetrahydrofolate(2-) + ATP | intracellular | 6.3.3.2 | MetaCyc_GH5G_1396_MONOMER | -
MNXR20666_i | H2O + a protein-L-tyrosine phosphate <=> a [protein]-L-tyrosine + phosphate | intracellular | 3.1.3.48 | MetaCyc_GH5G_676_MONOMER | -
ATP:1,6-anhydro-N-acetylmuramate 6-phosphotransferase | H2O + 1,6-anhydro-N-acetyl-beta-muramate + ATP <=> H(+) + N-acetyl-beta-muramate 6-phosphate + ADP | intracellular | 2.7.1.170 | MetaCyc_GH5G_1364_MONOMER | -
MNXR24217_i | a peptidoglycan polymer <=> a peptidoglycan polymer with GlcNAc end + a peptidoglycan polymer with 1,6-anhydromuropeptide end | intracellular | 3.2.1.- | MetaCyc_GH5G_228_MONOMER or MetaCyc_GH5G_597_MONOMER or MetaCyc_GH5G_1355_MONOMER | -
MNXR20037_i | a cis-Δ3-decenoyl-[acp] <=> a trans-Δ2-decenoyl-[acp] | intracellular | 5.3.3.14 | - | -
MNXR24324_i | AMP + RNase II substrate with no poly-A tail <=> RNase II poly-A substrate mRNA | intracellular | 3.1.13.1 | MetaCyc_GH5G_592_MONOMER or MetaCyc_GH5G_1382_MONOMER | -
MNXR62919_i | H2O + phosphatidylglycerophosphate (1-octadecenoyl(9Z), 2-palmitoyl) <=> phosphate + 1-18:1-2-16:0-phosphatidylglycerol | intracellular | 3.1.3.27 | - | -
MNXR24139_i | an AP(apurinic or apyrimidinic) site created by glycosylic bond cleavage <=> a damaged DNA (purine or pyrimidine) | intracellular | 3.2.2.23 | MetaCyc_GH5G_1126_MONOMER | -
MNXR61873_i | H2O + N-substituted aminoacyl-tRNA <=> an N-substituted amino acid + polynucleotide | intracellular | 3.1.1.29 | MetaCyc_GH5G_338_MONOMER | -
MNXR63853_i | polynucleotide <=> tRNA containing 5,6-dihydrouridine | intracellular | - | MetaCyc_GH5G_799_MONOMER or MetaCyc_GH5G_1250_MONOMER | -
MNXR62606_i | H2O + Asn-tRNA(Asn) <=> 2 H(+) + L-asparagine zwitterion + tRNA(Asn) | intracellular | 3.1.1.29 | MetaCyc_GH5G_338_MONOMER | -
MNXR23093_i | glutarate(2-) <=> 2-oxoadipate(2-) | intracellular | - | - | -
MNXR23092_i | 1-piperideine-2-carboxylate <=> D-lysinium(1+) | intracellular | - | MetaCyc_GH5G_270_MONOMER | -
D-glycero-beta-D-manno-heptose-7-phosphate aldose-ketose-isomerase | sedoheptulose 7-phosphate(2-) <=> D-glycero-D-manno-heptose 7-phosphate | intracellular | 5.3.1.28 | MetaCyc_GH5G_232_MONOMER | -
MNXR49579_i | H2O + xyloglucan <=> a xyloglucan cellotetraose | intracellular | 3.2.1.- | - | -
BIOMASS_REACTION | glycine + L-tyrosine zwitterion + L-aspartate(1-) + L-lysinium(1+) + L-threonine zwitterion + L-isoleucine zwitterion + L-leucine zwitterion + L-valine zwitterion + L-argininium(1+) + L-asparagine zwitterion + glutamate(1-) + L-glutamine zwitterion + L-proline + L-histidine zwitterion + L-alanine zwitterion + L-serine + L-cysteine zwitterion + L-methionine zwitterion + L-phenylalanine + L-tryptophan zwitterion + AMP + GMP(3-) + CMP + UMP(2-) + dAMP + dGMP(2-) + dCMP(2-) + dTMP + glycogen + ATP => ADP + phosphate + biomass | biomass | - | - | -
MNXR19827_i | polypeptide <=> 2 polypeptide | intracellular | 3.4.11.-, 3.4.11.2, 3.4.21.- | MetaCyc_GH5G_582_MONOMER | -
MNXR20341_i | H2O + long chain polyphosphate <=> long chain polyphosphate + phosphate | intracellular | 3.6.1.11 | MetaCyc_GH5G_1207_MONOMER | -
MNXR61766_i | H2O + protein polypeptide chain <=> aspartate(1-) + protein polypeptide chain | intracellular | 3.4.19.5 | MetaCyc_GH5G_1351_MONOMER | -
ATP:protein phosphotransferase | ATP + protein polypeptide chain <=> a phosphoprotein + ADP | intracellular | 2.7.1.13, 2.7.11.1, 2.7.11.10, 2.7.11.11, 2.7.11.12, 2.7.11.13, 2.7.11.17, 2.7.11.21, 2.7.11.22, 2.7.11.24, 2.7.11.25, 2.7.11.30, 2.7.11.8, 2.7.11.9, 2.7.12.1, 2.7.12.2 | MetaCyc_GH5G_237_MONOMER | -
Phosphoprotein phosphohydrolase | H2O + a phosphoprotein <=> protein polypeptide chain + phosphate | intracellular | 3.1.3.16 | MetaCyc_GH5G_89_MONOMER | -